blankName (saracardoso/Metabolic_Models): Fatty acid oxidation (part 3 of 3)
Organism: Homo sapiens
455 reactions and 65 genes.

306. RE3173R
   H+ + NADPH + trans,cis,cis,cis,cis-2,12,15,18,21-tetracosapentaenoyl-CoA <-> 12,15,18,21-tetracosatetraenoyl-CoA + NADP+  (endoplasmic reticulum)
   Genes: ELOVL1
   Evidence: PMID 10970790

307. RE3120R, EC 1.2.1.48
   (5Z,8Z,11Z,14Z,17Z)-eicosapentaenoyl-CoA + H+ + malonyl-CoA -> CO2 + CoA + 3-oxo-docosa-7,10,13,16,19-all-cis-pentaenoyl-CoA  (endoplasmic reticulum)
   Genes: ELOVL5 or ELOVL1 or ELOVL6 or ELOVL2
   Evidence: PMID 10970790

308. RE3121R, EC 6.2.1.24
   H+ + NADPH + 3-oxo-docosa-7,10,13,16,19-all-cis-pentaenoyl-CoA <-> NADP+ + 3(S)-hydroxy-docosa-7,10,13,16,19-all-cis-pentaenoyl-CoA  (endoplasmic reticulum)
   Genes: ELOVL1
   Evidence: PMID 10970790

309. RE3122R, EC 1.2.1.48
   3(S)-hydroxy-docosa-7,10,13,16,19-all-cis-pentaenoyl-CoA <-> H2O + 2-trans-7,10,13,16,19-all-cis-docosahexaenoyl-CoA  (endoplasmic reticulum)
   Genes: ELOVL1
   Evidence: PMID 10970790

310. RE3119R, EC 1.14.11.18
   H+ + NADPH + 2-trans-7,10,13,16,19-all-cis-docosahexaenoyl-CoA <-> (7Z,10Z,13Z,16Z,19Z)-docosapentaenoyl-CoA + NADP+  (endoplasmic reticulum)
   Genes: ELOVL1
   Evidence: PMID 10970790

311. RE3147C
   (4Z,7Z,10Z,13Z,16Z,19Z)-docosahexaenoyl-CoA + 3 H+ + NADPH <-> (7Z,10Z,13Z,16Z)-docosatetraenoyl-CoA + NADP+  (cytosol)
   Evidence: PMID 10970790

312. RE3148C
   (7Z,10Z,13Z,16Z)-docosatetraenoyl-CoA + malonyl-CoA -> 3-oxo-tetracosa-9,12,15,18,21-all-cis-pentaenoyl-CoA + CO2 + CoA + H+  (cytosol)
   Genes: ELOVL5 or ELOVL4 or ELOVL6 or ELOVL2
   Evidence: PMID 10970790 Closed in the default model.

313. RE3147R
   (4Z,7Z,10Z,13Z,16Z,19Z)-docosahexaenoyl-CoA + 3 H+ + NADPH <-> (7Z,10Z,13Z,16Z)-docosatetraenoyl-CoA + NADP+  (endoplasmic reticulum)
   Genes: ELOVL1
   Evidence: PMID 10970790

314. RE3161R
   H+ + linoleoyl-CoA + malonyl-CoA -> CO2 + CoA + 3-oxoeicosa-cis,cis-11,14-dienoyl-CoA  (endoplasmic reticulum)
   Genes: ELOVL5 or ELOVL1 or ELOVL6 or ELOVL2
   Evidence: PMID 10970790

315. RE3162R
   H+ + NADPH + 3-oxoeicosa-cis,cis-11,14-dienoyl-CoA <-> NADP+ + (3S)-hydroxy-eicosa-cis,cis-11,14-dienoyl-CoA  (endoplasmic reticulum)
   Genes: ELOVL1
   Evidence: PMID 10970790

316. RE3163R
   (3S)-hydroxy-eicosa-cis,cis-11,14-dienoyl-CoA <-> H2O + trans,cis,cis-2,11,14-eicosatrienoyl-CoA  (endoplasmic reticulum)
   Genes: ELOVL1
   Evidence: PMID 10970790

317. RE3164R
   H+ + NADPH + trans,cis,cis-2,11,14-eicosatrienoyl-CoA <-> (11Z,14Z)-eicosadienoyl-CoA + NADP+  (endoplasmic reticulum)
   Genes: ELOVL1
   Evidence: PMID 10970790

318. RE3165R
   dihomo-gamma-linolenoyl-CoA + H+ + malonyl-CoA -> CO2 + CoA + 3-oxo-docosa-cis,cis,cis-10,13,16-trienoyl-CoA  (endoplasmic reticulum)
   Genes: ELOVL5 or ELOVL1 or ELOVL6 or ELOVL2
   Evidence: PMID 10970790

319. RE3166R, EC 6.2.1.3
   H+ + NADPH + 3-oxo-docosa-cis,cis,cis-10,13,16-trienoyl-CoA <-> NADP+ + 3(S)-hydroxy-10,13,16-all-cis-docosatrienoyl-CoA  (endoplasmic reticulum)
   Genes: ELOVL1
   Evidence: PMID 10970790

320. RE3167R, EC 1.3.1.70
   3(S)-hydroxy-10,13,16-all-cis-docosatrienoyl-CoA <-> H2O + trans,cis,cis,cis-2,10,13,16-docosatetraenoyl-CoA  (endoplasmic reticulum)
   Genes: ELOVL1
   Evidence: PMID 10970790

321. RE3168R, EC 2.3.1.16
   H+ + NADPH + trans,cis,cis,cis-2,10,13,16-docosatetraenoyl-CoA <-> 10,13,16-docosatrienoyl-CoA + NADP+  (endoplasmic reticulum)
   Genes: ELOVL1
   Evidence: PMID 10970790

322. Transport of 2-Methylcrotonoyl Coenzyme A into Cytosol
   tiglyl-CoA [mitochondria] <-> tiglyl-CoA [cytosol]
   Genes: DBI
   Evidence: PMID 20511713, 11859412, 16908521, 8001684

323. Transport of (R)-3-Hydroxybutanoyl Coenzyme A into Cytosol
   (R)-3-hydroxybutanoyl-CoA [mitochondria] <-> (R)-3-hydroxybutanoyl-CoA [cytosol]
   Genes: DBI
   Evidence: PMID 20511713, 11859412, 16908521, 8001684

324. Transport of Decenoyl Carnitine into Extra Cellular Space
   Decenoyl Carnitine [cytosol] -> Decenoyl Carnitine [extracellular]
   Evidence: PMID 19720082 Closed in the default model.

325. Transport of Butyryl Carnitine into the Extra Cellular Space, EC 1.1.1.62
   O-butanoylcarnitine [cytosol] -> O-butanoylcarnitine [extracellular]
   Evidence: PMID 19720082 Closed in the default model.

326. Transport of Octenoyl Carnitine into the Extra Cellular Space
   Octenoyl Carnitine [cytosol] -> Octenoyl Carnitine [extracellular]
   Evidence: PMID 12828998 Closed in the default model.

327. Transport of Octanoyl Carnitine into the Extra Cellular Space
   L-octanoylcarnitine [cytosol] -> L-octanoylcarnitine [extracellular]
   Evidence: PMID 19720082 Closed in the default model.

328. Transport of Decanoate (N-C10:0) into the E.R. by Diffusion
   decanoic acid [cytosol] <-> decanoic acid [endoplasmic reticulum]
   Evidence: PMID 20086080, 16829065, 19801636, 10446294

329. Fatty Acid Omega Oxidation (Mc10->W-Ohmc10), Endoplasmatic Reticulum
   H+ + NADPH + O2 + decanoic acid -> H2O + NADP+ + W-Hydroxydecanoicacid  (endoplasmic reticulum)
   Genes: CYP4F2 and CYP4F3

330. Transport of W-Hydroxydecanoic Acid by Diffusion
   W-Hydroxydecanoicacid [endoplasmic reticulum] <-> W-Hydroxydecanoicacid [cytosol]
   Evidence: PMID 10331655, 11478366

331. Fatty Acid Omega Oxidation (W-Ohmc10->Dc10)
   H2O + 2 NAD+ + W-Hydroxydecanoicacid -> 3 H+ + 2 NADH + Sebacicacid  (cytosol)
   Genes: ALDH3A2 and ADH5

332. Activation of Sebacic Acidd
   ATP + CoA + Sebacicacid -> AMP + PPi + Sebacoyl Coenzyme A  (cytosol)
   Evidence: PMID 16103133 Closed in the default model.

333. Transport of Dodecenoyl Carnitine into Extra Cellular Space
   Dodecenoyl Carnitine [cytosol] -> Dodecenoyl Carnitine [extracellular]
   Evidence: PMID 20026021 Closed in the default model.

334. Transport of Decadienoyl Carnitine into the Extra Cellular Space
   Decadienoyl Carnitine [cytosol] -> Decadienoyl Carnitine [extracellular]
   Evidence: PMID 21215187 Closed in the default model.

335. Absorption Or Uptake of 13-Docosenoic Acid into Cells
   ATP [cytosol] + cis-erucic acid [extracellular] + CoA [cytosol] -> AMP [cytosol] + PPi [cytosol] + 13-Docosenoyl Coenzyme A [cytosol]
   Genes: SLC27A5 or SLC27A6 or SLC27A1 or SLC27A2 or SLC27A3 or SLC27A4
   Evidence: PMID 16868315, 17901542, 16357361, 17495600 Closed in the default model.

336. Transport of Docosanoic Acid by Diffusion
   behenic acid [cytosol] <-> behenic acid [endoplasmic reticulum]
   Evidence: PMID 10331655, 11478365

337. Fatty Acid Omega Oxidation by Hydroxylases (C22->C22Dc), Endoplasmatic Reticulum
   behenic acid + 2 H+ + 3 NADPH + 3 O2 -> 4 H2O + 3 NADP+ + Docosanedioicacid  (endoplasmic reticulum)
   Genes: CYP4F2 and CYP4F3
   Evidence: PMID 15716582, 19783438 Closed in the default model.

338. Transport of Docosanedioic Acid by Diffusion
   Docosanedioicacid [endoplasmic reticulum] -> Docosanedioicacid [cytosol]
   Evidence: PMID 10331655, 11478366 Closed in the default model.

339. Excretion of Docosanedioic Acid
   Docosanedioicacid [cytosol] <-> Docosanedioicacid [extracellular]
   Evidence: PMID 15716582

340. Fatty Acid Omega Oxidation (C22->W-Ohc22), Endoplasmatic Reticulum
   behenic acid + NADPH + O2 -> H2O + NADP+ + W-Hydroxydocosanoicacid  (endoplasmic reticulum)
   Genes: CYP4F2 and CYP4F3
   Evidence: PMID 15716582, 19783438

341. Transport of W-Hydroxydocosanoic Acid by Diffusion
   W-Hydroxydocosanoicacid [endoplasmic reticulum] <-> W-Hydroxydocosanoicacid [cytosol]
   Evidence: PMID 10331655, 11478366

342. Fatty Acid Omega Oxidation (W-Ohc22->C22Dc)
   H2O + 2 NAD+ + W-Hydroxydocosanoicacid -> 2 H+ + 2 NADH + Docosanedioicacid  (cytosol)
   Genes: ALDH3A2 and ADH5
   Evidence: PMID 15716582

343. Fatty Acid Beta Oxidation (C10:1->C8:0), Peroxisomal
   (2E)-decenoyl-CoA + CoA + H2O + NAD+ -> acetyl-CoA + H+ + NADH + octanoyl-CoA  (peroxisome)
   Genes: ACAA1 and EHHADH and HSD17B4
   Evidence: PMID 20558530

344. Fatty Acid Beta Xoidation (C12:1->C10), Peroxisomal
   (2E)-dodecenoyl-CoA + CoA + H2O + NAD+ -> acetyl-CoA + decanoyl-CoA + H+ + NADH  (peroxisome)
   Genes: ACAA1 and EHHADH and HSD17B4
   Evidence: PMID 10709653, 11296696, 11330072, 16766224

345. Fatty Acid Alpha Oxidation (2-Hydroxyphytanoyl Coenzyme A) (NADP), Peroxisomal
   2-hydroxyphytanoyl-CoA + H2O + NADP+ -> formyl-CoA + 2 H+ + NADPH + pristanic acid  (peroxisome)
   Genes: ALDH3A2 and HACL1
   Evidence: PMID 11356164, 8144536

346. Fatty Acid Alpha Oxidation (2-Hydroxyphytanoyl Coenzyme A) (NAD), Peroxisomal
   2-hydroxyphytanoyl-CoA + H2O + NAD+ -> formyl-CoA + 2 H+ + NADH + pristanic acid  (peroxisome)
   Genes: ALDH3A2 and HACL1
   Evidence: PMID 11591435 Closed in the default model.

347. Fatty Acid Omega Oxidation (C16->W-Ohc16), Endoplasmatic Reticulum
   H+ + NADPH + O2 + palmitate -> H2O + NADP+ + 16-hydroxyhexadecanoic acid  (endoplasmic reticulum)
   Genes: CYP4F2 and CYP4F3
   Evidence: PMID 4703570, 9827430, 15060085 Closed in the default model.

348. Transport of W-Hydroxypalmitic Acid by Diffusion
   16-hydroxyhexadecanoic acid [endoplasmic reticulum] -> 16-hydroxyhexadecanoic acid [cytosol]
   Evidence: PMID 10331655, 11478366 Closed in the default model.

349. Fatty Acid Omega Oxidation (W-Ohc16->C16Dc)
   16-hydroxyhexadecanoic acid + H2O + 2 NAD+ -> 3 H+ + 2 NADH + Hexadecanediocacid  (cytosol)
   Genes: ALDH3A2 and ADH5
   Evidence: PMID 15060085, 4062873

350. Transport of Hexadecanedioc Acid by Diffusion
   Hexadecanediocacid [cytosol] <-> Hexadecanediocacid [endoplasmic reticulum]
   Evidence: PMID 10331655, 11478366

351. Fatty Acid Activation (C16Dc), Endoplasmatic Reticulum
   ATP + CoA + Hexadecanediocacid -> AMP + PPi + Hexadecanedioyl Coenzyme A  (endoplasmic reticulum)
   Genes: ACSL5
   Evidence: PMID 15060085, 4062873

352. Transport of Hexadecanedioyl Coa
   Hexadecanedioyl Coenzyme A [endoplasmic reticulum] <-> Hexadecanedioyl Coenzyme A [cytosol]
   Genes: DBI
   Evidence: PMID 20511713, 11859412, 16908521, 8001684

353. Transport of Hexadecanedioyl Coa
   Hexadecanedioyl Coenzyme A [endoplasmic reticulum] -> Hexadecanedioyl Coenzyme A [peroxisome]
   Genes: DBI
   Evidence: PMID 20511713, 11859412, 16908521, 8001684

354. Fatty Acid Beta Oxidation (C16Dc->C14Dc), Peroxisomal
   CoA + H2O + NAD+ + O2 + Hexadecanedioyl Coenzyme A -> acetyl-CoA + H+ + H2O2 + NADH + Tetradecanedioyl Coenzyme A  (peroxisome)
   Genes: ACAA1 and EHHADH and HSD17B4 and ACOX1
   Evidence: PMID 15060085, 9827430

355. Fatty Acid Beta Oxidation (C14Dc->C12Dc), Peroxisomal
   CoA + H2O + NAD+ + O2 + Tetradecanedioyl Coenzyme A -> acetyl-CoA + H+ + H2O2 + NADH + Dodecanedioyl Coenzyme A  (peroxisome)
   Genes: ACAA1 and EHHADH and HSD17B4 and ACOX1
   Evidence: PMID 15060085, 9827430, 12651823

356. Thioesterification of Dodecanedioyl Coenzyme A for Release into Cytosol
   H2O + Dodecanedioyl Coenzyme A -> CoA + H+ + Dodecanedioic Acid  (peroxisome)
   Genes: ACOT8
   Evidence: PMID 15007068, 18538142, 16141203

357. Transport of Dodecanedioic Acid by Diffusion
   Dodecanedioic Acid [peroxisome] <-> Dodecanedioic Acid [cytosol]
   Evidence: PMID 20086080, 16829065, 19801636, 10446294

358. Activation of Dodecanedioic Acid
   ATP + CoA + Dodecanedioic Acid -> AMP + PPi + Dodecanedioyl Coenzyme A  (cytosol)
   Evidence: PMID 16103133 Closed in the default model.

359. Fatty Acid Beta Oxidation (C12Dc->C10Dc), Peroxisomal
   CoA + H2O + NAD+ + O2 + Dodecanedioyl Coenzyme A -> acetyl-CoA + H+ + H2O2 + NADH + Sebacoyl Coenzyme A  (peroxisome)
   Genes: ACAA1 and EHHADH and HSD17B4 and ACOX1
   Evidence: PMID 15060085, 9827430, 20543534

360. Fatty Acid Beta Oxidation (C10Dc->C8Dc)
   CoA + H2O + NAD+ + O2 + Sebacoyl Coenzyme A -> acetyl-CoA + H+ + H2O2 + NADH + Suberyl Coenzyme A  (peroxisome)
   Genes: ACAA1 and EHHADH and HSD17B4 and ACOX1
   Evidence: PMID 15060085, 9827430

361. Fatty Acid Beta Oxidation (C8Dc->C6Dc), Peroxisomal
   CoA + H2O + NAD+ + O2 + Suberyl Coenzyme A -> acetyl-CoA + H+ + H2O2 + NADH + Adipoyl Coenzyme A  (peroxisome)
   Genes: ACAA1 and EHHADH and HSD17B4 and ACOX1
   Evidence: PMID 15060085, 9827430

362. Production of Adipoyl Carnitine
   L-carnitine + Adipoyl Coenzyme A <-> CoA + Adipoyl Carnitine  (peroxisome)
   Genes: CROT
   Evidence: PMID 15060085, 18264800, 20560540

363. Thioesterification of Adipoyl Coenzyme A for Release into Cytosol
   H2O + Adipoyl Coenzyme A -> CoA + H+ + Adipic Acid  (peroxisome)
   Genes: ACOT8
   Evidence: PMID 15007068, 18538142, 16141203

364. Transport into Cytosol (Diffusion)
   Adipic Acid [peroxisome] <-> Adipic Acid [cytosol]
   Evidence: PMID 20086080, 16829065, 19801636, 10446294

365. Activation of Adipic Acid for Formation of Adipoyl Carnitine
   ATP + CoA + Adipic Acid -> AMP + PPi + Adipoyl Coenzyme A  (cytosol)
   Evidence: PMID 16103133 Closed in the default model.

366. Fatty Acid Beta Oxidation (C6Dc->C4Dc), Peroxisomal
   CoA + H2O + NAD+ + O2 + Adipoyl Coenzyme A -> acetyl-CoA + H+ + H2O2 + NADH + succinyl-CoA  (peroxisome)
   Genes: ACAA1 and EHHADH and HSD17B4 and ACOX1
   Evidence: PMID 15060085, 9827430

367. Production of Succinyl Carnitine
   L-carnitine + succinyl-CoA <-> CoA + Succinyl Carnitine  (peroxisome)
   Genes: CROT
   Evidence: PMID 15060085, 18264800, 20560540

368. Thioesterification of Succinyl Coenzyme A for Release into Cytosol
   H2O + succinyl-CoA -> CoA + H+ + succinate  (peroxisome)
   Genes: ACOT8 or ACOT4
   Evidence: PMID 15007068, 18538142, 16141203 Closed in the default model.

369. Formation of 3-Hydroxy-Adipoyl Coa, EC 1.3.3.6, 4.2.1.17
   H2O + O2 + Adipoyl Coenzyme A -> H2O2 + 3-Hydroxy-Adipoyl Coenzyme A  (peroxisome)
   Genes: (EHHADH and ACOX1) or (ECH1 and ACOX1)
   Evidence: PMID 2739576

370. Formation of 3-Hydroxy-Adipate
   H2O + 3-Hydroxy-Adipoyl Coenzyme A -> CoA + H+ + 3-Hydroxy-Adipate  (peroxisome)
   Evidence: PMID 2739576

371. Thioesterification of Suberyl Coenzyme A for Release into Cytosol
   H2O + Suberyl Coenzyme A -> CoA + H+ + Suberic Acid  (peroxisome)
   Genes: ACOT8
   Evidence: PMID 15007068, 18538142, 16141203

372. Transport of Suberic Acid into Cytosol (Diffusion)
   Suberic Acid [peroxisome] <-> Suberic Acid [cytosol]
   Evidence: PMID 20086080, 16829065, 19801636, 10446294

373. Activation of Suberic Acid for Formation of Suberyl Carnitine
   ATP + CoA + Suberic Acid -> AMP + PPi + Suberyl Coenzyme A  (cytosol)
   Evidence: PMID 16103133 Closed in the default model.

374. Production of Suberyl Carnitine
   L-carnitine + Suberyl Coenzyme A <-> CoA + Suberyl Carnitine  (peroxisome)
   Genes: CROT
   Evidence: PMID 15060085, 18264800, 20560540

375. Formation of 3-Hydoxy-Suberyl Coa, EC 1.3.3.6, 4.2.1.17
   H2O + O2 + Suberyl Coenzyme A -> H2O2 + 3-Hydoxy-Suberyl Coenzyme A  (peroxisome)
   Genes: (EHHADH and ACOX1) or (ECH1 and ACOX1)

376. Formation of 3-Hydoxy-Suberic Acid
   H2O + 3-Hydoxy-Suberyl Coenzyme A -> CoA + H+ + 3-Hydoxy-Suberic Acid  (peroxisome)

377. Production of Sebacoyl Carnitine
   L-carnitine + Sebacoyl Coenzyme A <-> CoA + Sebacoyl Carnitine  (peroxisome)
   Genes: CROT
   Evidence: PMID 15060085, 18264800, 20560540

378. Thioesterification of Sebacoylcoa for Release into Cytosol
   H2O + Sebacoyl Coenzyme A -> CoA + H+ + Sebacicacid  (peroxisome)
   Genes: ACOT8
   Evidence: PMID 15007068, 18538142, 16141203 Closed in the default model.

379. Transport of Sebacic Acid into Cytosol (Diffusion)
   Sebacicacid [peroxisome] -> Sebacicacid [cytosol]
   Evidence: PMID 20086080, 16829065, 19801636, 10446294 Closed in the default model.

380. Formation of 3-Hydroxy-Sebacoyl Coa, EC 1.3.3.6, 4.2.1.17
   H2O + O2 + Sebacoyl Coenzyme A -> H2O2 + 3-Hydroxy-Sebacoyl Coenzyme A  (peroxisome)
   Genes: (EHHADH and ACOX1) or (ECH1 and ACOX1)
   Evidence: PMID 8295400, 14708889, 1444166

381. Formation of 3-Hydroxy-Sebacic Acid
   H2O + 3-Hydroxy-Sebacoyl Coenzyme A -> CoA + H+ + 3-Hydroxy-Sebacic Acid  (peroxisome)
   Evidence: PMID 8295400, 14708889, 1444166

382. Production of Dodecanedioyl Carnitine
   L-carnitine + Dodecanedioyl Coenzyme A <-> CoA + Dodecanedioyl Carnitine  (peroxisome)
   Genes: CROT
   Evidence: PMID 15060085, 18264800, 20560540

383. Fatty Acid Beta Oxidation (C17->C15), Mitochondrial
   CoA + FAD + H2O + heptadecanoyl-CoA + NAD+ -> acetyl-CoA + FADH2 + H+ + NADH + pentadecanoyl-CoA  (mitochondria)
   Genes: ACADVL and HADHA and HADHB
   Evidence: PMID 18391478 Closed in the default model.

384. Beta Oxidation of Long Chain Fatty Acid (Odd Chain), EC 1.3.99.3
   6 CoA + 6 FAD + 6 H2O + 6 NAD+ + pentadecanoyl-CoA -> 6 acetyl-CoA + 6 FADH2 + 6 H+ + 6 NADH + propanoyl-CoA  (mitochondria)
   Genes: ACADM or ACADS
   Evidence: PMID 2565344

385. Fatty Acid Beta Oxidation (C15->C13), Mitochondrial
   CoA + FAD + H2O + NAD+ + pentadecanoyl-CoA -> acetyl-CoA + FADH2 + H+ + NADH + Tridecanoyl Coenzyme A  (mitochondria)
   Genes: ACADVL and HADHA and HADHB
   Evidence: PMID 18391478 Closed in the default model.

386. Fatty Acid Beta Oxidation (C13->C11), Mitochondrial
   CoA + FAD + H2O + NAD+ + Tridecanoyl Coenzyme A -> acetyl-CoA + FADH2 + H+ + NADH + Undecanoyl Coenzyme A  (mitochondria)
   Genes: ACADVL and HADHA and HADHB
   Evidence: PMID 18391478 Closed in the default model.

387. Fatty Acid Beta Oxidation (C11->C9), Mitochondrial
   CoA + FAD + H2O + NAD+ + Undecanoyl Coenzyme A -> acetyl-CoA + FADH2 + H+ + NADH + Nonanoyl Coenzyme A  (mitochondria)
   Genes: ACADM and ECHS1 and HADH and ACAA2
   Evidence: PMID 18391478 Closed in the default model.

388. Fatty Acid Beta Oxidation (C9->C7), Mitochondrial
   CoA + FAD + H2O + NAD+ + Nonanoyl Coenzyme A -> acetyl-CoA + FADH2 + H+ + NADH + Heptanoyl Coenzyme A  (mitochondria)
   Genes: ACADM and ECHS1 and HADH and ACAA2
   Evidence: PMID 18391478 Closed in the default model.

389. Fatty Acid Beta Oxidation (C7->C5), Mitochondrial
   CoA + FAD + H2O + NAD+ + Heptanoyl Coenzyme A -> acetyl-CoA + FADH2 + H+ + NADH + Pentanoyl Coenzyme A  (mitochondria)
   Genes: ACADM and ECHS1 and HADH and ACAA2
   Evidence: PMID 18391478 Closed in the default model.

390. Fatty Acid Beta Oxidation (C5->C3), Mitochondrial
   CoA + FAD + H2O + NAD+ + Pentanoyl Coenzyme A -> acetyl-CoA + FADH2 + H+ + NADH + propanoyl-CoA  (mitochondria)
   Genes: ACADS and ECHS1 and HADH and ACAA2
   Evidence: PMID 10200137 Closed in the default model.

391. Fatty Acid Beta Oxidation (C18:2->C16:2), Mitochondrial
   CoA + FAD + H2O + linoleoyl-CoA + NAD+ -> acetyl-CoA + FADH2 + H+ + NADH + 7,10-Hexadecadienoyl Coenzyme A  (mitochondria)
   Genes: ACADVL and HADHA and HADHB Closed in the default model.

392. Fatty Acid Beta Oxidation (C16:2->C14:2), Mitochondrial
   CoA + FAD + H2O + NAD+ + 7,10-Hexadecadienoyl Coenzyme A -> acetyl-CoA + FADH2 + H+ + NADH + 5,8-Tetradecadienoyl Coenzyme A  (mitochondria)
   Genes: ACADVL and HADHA and HADHB
   Evidence: PMID 20195903, 20490924, 17143551 Closed in the default model.

393. Fatty Acid Beta Oxidation (C18:2->C18:2Oh), Mitochondrial
   FAD + H2O + linoleoyl-CoA -> FADH2 + 3-Hydroxyoctadecadienoyl Coenzyme A  (mitochondria)
   Genes: ACADVL and HADHA
   Evidence: PMID 9510849

394. Transport of 3-Hydroxyoctadecadienoyl Coenzyme A from Mitochondria into Cytosol
   3-Hydroxyoctadecadienoyl Coenzyme A [mitochondria] <-> 3-Hydroxyoctadecadienoyl Coenzyme A [cytosol]
   Genes: DBI
   Evidence: PMID 20511713, 11859412, 16908521, 8001684

395. Fatty Acid Beta Oxidation (C22:5->C22:6), Mitochondrial
   (4Z,7Z,10Z,13Z,16Z)-docosapentaenoyl-CoA + FAD -> FADH2 + 2,4,7,10,13,16-Docosahexenoyl Coenzyme A  (mitochondria)
   Genes: ACADVL
   Evidence: PMID 17374501

396. Fatty Acid Beta Oxidation (C22:6->C22:5), Mitochondrial
   H+ + NADPH + 2,4,7,10,13,16-Docosahexenoyl Coenzyme A -> NADP+ + 3,7,10,13,16-Docosapentenoyl Coenzyme A  (mitochondria)
   Genes: DECR1
   Evidence: PMID 7818482

397. Isomerization (C22:5), Mitochondrial
   3,7,10,13,16-Docosapentenoyl Coenzyme A -> 2,7,10,13,16-Docosapentenoyl Coenzyme A  (mitochondria)
   Genes: ECI1
   Evidence: PMID 15351645

398. Fatty Acid Beta Oxidation (C22:5->C20:4), Mitochondrial
   CoA + H2O + NAD+ + 2,7,10,13,16-Docosapentenoyl Coenzyme A -> acetyl-CoA + H+ + NADH + 5,8,11,14-Eicosatetraenoyl Coenzyme A  (mitochondria)
   Genes: HADHA and HADHB
   Evidence: PMID 20195903, 20490924, 17143551

399. Fatty Acid Beta Oxidation (C20:4->C18:4), Mitochondrial
   CoA + FAD + H2O + NAD+ + 5,8,11,14-Eicosatetraenoyl Coenzyme A -> acetyl-CoA + FADH2 + H+ + NADH + 3,6,9,12-Octadecatetraenoyl Coenzyme A  (mitochondria)
   Genes: ACADVL and HADHA and HADHB
   Evidence: PMID 20195903, 20490924, 17143551

400. Isomerization of (C18:4), Mitochondrial
   3,6,9,12-Octadecatetraenoyl Coenzyme A -> 2,6,9,12-Octadecatetraenoyl Coenzyme A  (mitochondria)
   Genes: ECI1
   Evidence: PMID 15351645

401. Fatty Acid Beta Oxidation (C18:4->C16:3), Mitochondrial
   CoA + H2O + NAD+ + 2,6,9,12-Octadecatetraenoyl Coenzyme A -> acetyl-CoA + H+ + NADH + 4,7,10-Hexadecatrienoyl Coenzyme A  (mitochondria)
   Genes: HADHA and HADHB
   Evidence: PMID 20195903, 20490924, 17143551

402. Fatty Acid Beta Oxidation (C22:6->C22:7), Mitochondrial
   (4Z,7Z,10Z,13Z,16Z,19Z)-docosahexaenoyl-CoA + FAD -> FADH2 + 2,4,7,10,13,16,19-Docosaheptenoyl Coenzyme A  (mitochondria)
   Genes: ACADVL
   Evidence: PMID 17374501

403. Fatty Acid Beta Oxidation (C22:7->C22:6), Mitochondrial
   H+ + NADPH + 2,4,7,10,13,16,19-Docosaheptenoyl Coenzyme A -> NADP+ + 3,7,10,13,16,19-Docosahexenoyl Coenzyme A  (mitochondria)
   Genes: DECR1
   Evidence: PMID 7818482

404. Isomerization (C22:6), Mitochondrial
   3,7,10,13,16,19-Docosahexenoyl Coenzyme A -> 2,7,10,13,16,19-Docosahexenoyl Coenzyme A  (mitochondria)
   Genes: ECI1
   Evidence: PMID 15351645

405. Fatty Acid Beta Oxidation (C22:6->C20:5), Mitochondrial
   CoA + H2O + NAD+ + 2,7,10,13,16,19-Docosahexenoyl Coenzyme A -> acetyl-CoA + H+ + NADH + 5,8,11,14,17-Eicosapentenoyl Coenzyme A  (mitochondria)
   Genes: ACADVL and HADHA and HADHB
   Evidence: PMID 20195903, 20490924, 17143551

406. Fatty Acid Beta Oxidation (C20:5->C18:5), Mitochondrial
   CoA + FAD + H2O + NAD+ + 5,8,11,14,17-Eicosapentenoyl Coenzyme A -> acetyl-CoA + FADH2 + H+ + NADH + 3,6,9,12,15-Octadecapentenoyl Coenzyme A  (mitochondria)
   Genes: ACADVL and HADHA and HADHB
   Evidence: PMID 20195903, 20490924, 17143551

407. Isomerization (C18:5), Mitochondrial
   3,6,9,12,15-Octadecapentenoyl Coenzyme A -> 2,6,9,12,15-Octadecapentenoyl Coenzyme A  (mitochondria)
   Genes: ECI1
   Evidence: PMID 15351645

408. Fatty Acid Beta Oxidation (C18:5->C16:4), Mitochondrial
   CoA + H2O + NAD+ + 2,6,9,12,15-Octadecapentenoyl Coenzyme A -> acetyl-CoA + H+ + NADH + 4,7,10,13-Hexadecatetraenoyl Coenzyme A  (mitochondria)
   Genes: ACADVL and HADHA and HADHB
   Evidence: PMID 20195903, 20490924, 17143551

409. Hydrolysis of 5, 8, 11, 14, 17-Eicosapentenoylcoa to 5, 8, 11, 14, 17-Eicosapentenoic Acid, EC 3.1.2.2
   H2O + 5,8,11,14,17-Eicosapentenoyl Coenzyme A -> CoA + H+ + 5,8,11,14,17-Eicosapentenoic Acid  (mitochondria)
   Genes: ACOT7 or ACOT8 or ACOT13 or ACOT2
   Evidence: PMID 11755680 Closed in the default model.

410. Fatty Acid Beta Oxidation (C24:1->C22:1), Peroxisomal
   (15Z)-tetracosenoyl-CoA + CoA + H2O + NAD+ + O2 -> acetyl-CoA + H+ + H2O2 + NADH + 13-Docosenoyl Coenzyme A  (peroxisome)
   Genes: ACAA1 and EHHADH and HSD17B4 and ACOX1
   Evidence: PMID 20626744

411. Fatty Acid Beta Oxidation (C22:1->C20:1), Peroxisomal
   CoA + H2O + NAD+ + O2 + 13-Docosenoyl Coenzyme A -> acetyl-CoA + H+ + H2O2 + NADH + 11-Eicosenoyl Coenzyme A  (peroxisome)
   Genes: ACAA1 and EHHADH and HSD17B4 and ACOX1
   Evidence: PMID 20626744

412. Fatty Acid Beta Xoidation (C20:1->C18:1), Peroxisomal
   CoA + H2O + NAD+ + O2 + 11-Eicosenoyl Coenzyme A -> acetyl-CoA + H+ + H2O2 + NADH + 9-Octadecenoyl Coenzyme A  (peroxisome)
   Genes: ACAA1 and EHHADH and HSD17B4 and ACOX1
   Evidence: PMID 20626744, 3821403

413. Fatty Acid Beta Xoidation (C18:1->C16:1), Peroxisomal
   CoA + H2O + NAD+ + O2 + 9-Octadecenoyl Coenzyme A -> acetyl-CoA + H+ + H2O2 + NADH + 7-Hexadecenoyl Coenzyme A  (peroxisome)
   Genes: ACAA1 and EHHADH and HSD17B4 and ACOX1
   Evidence: PMID 10709653, 11296696, 11330072, 16766224, 3821403

414. Fatty Acid Beta Xoidation (C16:1->C14:1), Peroxisomal
   CoA + H2O + NAD+ + O2 + 7-Hexadecenoyl Coenzyme A -> acetyl-CoA + H+ + H2O2 + NADH + 5-Tetradecenoyl Coenzyme A  (peroxisome)
   Genes: ACAA1 and EHHADH and HSD17B4 and ACOX1
   Evidence: PMID 10709653, 11296696, 11330072, 16766224

415. Fatty Acid Beta Xoidation (C14:1->C12:1), Peroxisomal
   CoA + H2O + NAD+ + O2 + 5-Tetradecenoyl Coenzyme A -> (3Z)-dodecenoyl-CoA + acetyl-CoA + H+ + H2O2 + NADH  (peroxisome)
   Genes: ACAA1 and EHHADH and HSD17B4 and ACOX1
   Evidence: PMID 10709653, 11296696, 11330072, 16766224

416. Fatty Acid Beta Oxidation (C5->C5Oh), Mitochondrial
   3-methylcrotonyl-CoA + H2O -> 3-Hydroxyisovaleryl Coenzyme A  (mitochondria)
   Evidence: PMID 8582058

417. Transport of 3-Hydroxyisovalerylcoa from Mitochondria into the Cytosol
   3-Hydroxyisovaleryl Coenzyme A [mitochondria] <-> 3-Hydroxyisovaleryl Coenzyme A [cytosol]
   Genes: DBI
   Evidence: PMID 20511713, 11859412, 16908521, 8001684

418. Fatty Acid Beta Oxidation Trans (C18:2->C16:2), Mitochondrial
   (6Z,9Z)-octadecadienoyl-CoA + CoA + FAD + H2O + NAD+ -> acetyl-CoA + FADH2 + H+ + NADH + Trans7,10-Hexadecadienoyl Coenzyme A  (mitochondria)
   Genes: ACADVL and HADHA and HADHB
   Evidence: PMID 20195903, 20490924, 17143551

419. Fatty Acid Beta Oxidation (C16:2->C16:2Oh), Mitochondrial
   FAD + H2O + Trans7,10-Hexadecadienoyl Coenzyme A -> FADH2 + 3-Hydroxy Trans7,10-Hexadecadienoyl Coenzyme A  (mitochondria)
   Genes: ACADVL and HADHA
   Evidence: PMID 21281499

420. Transport of 3-Hydroxy Trans7, 10-Hexadecadienoylcoa from Mitochondria into Cytosol
   3-Hydroxy Trans7,10-Hexadecadienoyl Coenzyme A [mitochondria] <-> 3-Hydroxy Trans7,10-Hexadecadienoyl Coenzyme A [cytosol]
   Genes: DBI
   Evidence: PMID 20511713, 11859412, 16908521, 8001684

421. Fatty Acid Beta Oxidation Trans (C16:2->C14:2), Mitochondrial
   CoA + FAD + H2O + NAD+ + Trans7,10-Hexadecadienoyl Coenzyme A -> acetyl-CoA + FADH2 + H+ + NADH + Trans5,8Tetradecadienoyl Coenzyme A  (mitochondria)
   Genes: ACADVL and HADHA and HADHB
   Evidence: PMID 20195903, 20490924, 17143551

422. Fatty Acid Beta Oxidation (C14:2->C14:2Oh), Mitochondrial
   FAD + H2O + Trans5,8Tetradecadienoyl Coenzyme A -> FADH2 + 3-Hydroxy Trans5,8Tetradecadienoyl Coenzyme A  (mitochondria)
   Genes: ACADVL and HADHA
   Evidence: PMID 21281499

423. Transport of 3-Hydroxytetradeca Dienoyl Coenzyme A from Mitochondria into Cytosol
   3-Hydroxy Trans5,8Tetradecadienoyl Coenzyme A [mitochondria] <-> 3-Hydroxy Trans5,8Tetradecadienoyl Coenzyme A [cytosol]
   Genes: DBI
   Evidence: PMID 20511713, 11859412, 16908521, 8001684

424. Fatty Acid Beta Oxidation Trans (C14:2->C12:2), Mitochondrial
   CoA + FAD + H2O + NAD+ + Trans5,8Tetradecadienoyl Coenzyme A -> acetyl-CoA + FADH2 + H+ + NADH + Trans3,6Dodecadienoyl Coenzyme A  (mitochondria)
   Genes: ACADVL and HADHA and HADHB
   Evidence: PMID 20195903, 20490924, 17143551

425. Isomerization Trans (C12:2), Mitochondrial
   Trans3,6Dodecadienoyl Coenzyme A -> Trans2,6Dodecadienoyl Coenzyme A  (mitochondria)
   Genes: ECI1
   Evidence: PMID 15351645

426. Fatty Acid Beta Oxidation Trans (C12:2->C10:1), Mitochondrial
   CoA + H2O + NAD+ + Trans2,6Dodecadienoyl Coenzyme A -> acetyl-CoA + H+ + NADH + Trans4Decenoyl Coenzyme A  (mitochondria)
   Genes: ECHS1 and HADH and ACAA2
   Evidence: PMID 20195903, 20490924, 17143551

427. Fatty Acid Beta Oxidation Trans (C10:1->C10:2), Mitochondrial
   FAD + Trans4Decenoyl Coenzyme A -> FADH2 + Cis2Trans4Decadienoyl Coenzyme A  (mitochondria)
   Genes: ACADM
   Evidence: PMID 15337167

428. Fatty Acid Beta Oxidation Trans (C10:2->C10:1), Mitochondrial
   H+ + NADPH + Cis2Trans4Decadienoyl Coenzyme A -> NADP+ + trans-3-decenoyl-CoA  (mitochondria)
   Genes: DECR1
   Evidence: PMID 7818482

429. Hydrolysis of Trans7, 10-Hexadecadienoylcoa to 7Z, 10Z-Hexadecadienoic Acid, EC 3.1.2.2
   H2O + Trans7,10-Hexadecadienoyl Coenzyme A -> CoA + H+ + 7Z,10Z-Hexadecadienoic Acid  (mitochondria)
   Genes: ACOT7 or ACOT8 or ACOT13 or ACOT2
   Evidence: PMID 11755680 Closed in the default model.

430. Transport of Glutaryl Coenzyme A from Mitochondria into Cytosol
   glutaryl-CoA [mitochondria] <-> glutaryl-CoA [cytosol]
   Genes: DBI
   Evidence: PMID 20511713, 11859412, 16908521, 8001684

431. Transport of Isovaleryl Coenzyme A from Mitochondria into Cytosol
   isovaleryl-CoA [mitochondria] -> isovaleryl-CoA [cytosol]
   Genes: DBI
   Evidence: PMID 20511713, 11859412, 16908521, 8001684

432. Uptake of Vaccenic Acid
   ATP [cytosol] + cis-vaccenic acid [extracellular] + CoA [cytosol] -> AMP [cytosol] + PPi [cytosol] + 11-Octadecenoyl Coenzyme A [cytosol]
   Genes: SLC27A5 or SLC27A6 or SLC27A1 or SLC27A2 or SLC27A3 or SLC27A4
   Evidence: PMID 16868315, 17901542, 16357361, 17495600 Closed in the default model.

433. Transport of 3-Hydroxy-Octadecenoyl Carnitine into Extra Cellular Space
   3-Hydroxy-Octadecenoyl Carnitine [cytosol] -> 3-Hydroxy-Octadecenoyl Carnitine [extracellular]
   Evidence: PMID 19720082 Closed in the default model.

434. Activation of Succinate
   ATP + CoA + succinate -> AMP + PPi + succinyl-CoA  (cytosol)
   Evidence: PMID 16103133 Closed in the default model.

435. Transport of Myristoyl Carnitine into Extra Cellular Space
   tetradecenoylcarnitine(5) [cytosol] -> tetradecenoylcarnitine(5) [extracellular]
   Evidence: PMID 19720082 Closed in the default model.

436. Transport of Tetradecenoyl Carnitine into Extra Cellular Space
   Tetradecenoyl Carnitine [cytosol] -> Tetradecenoyl Carnitine [extracellular]
   Evidence: PMID 19720082 Closed in the default model.

437. Acylcoa Hydrolase, Cis, Cis-11, 14-Eicosadienoyl Coenzyme A, EC 3.1.2.2
   (11Z,14Z)-eicosadienoyl-CoA + H2O -> CoA + H+ + Cis,Cis-11,14-Eicosadienoic Acid  (cytosol)

438. Acylcoa Hydrolase, Cytosolic, EC 3.1.2.2
   H2O + hexanoyl-CoA -> CoA + H+ + Hexanoate (N-C6:0)  (cytosol) Closed in the default model.

439. Hydrolysis of Tetradecadienoyl Coenzyme A to Cis-5, 8-Tetradecadienoic Acid, EC 3.1.2.2
   H2O + Tetradecadienoyl Coenzyme A -> CoA + H+ + Cia-5,8, Tetradecadienoic Acid  (cytosol) Closed in the default model.

440. Hydrolysis of Fatty Acyl Coenzyme A (14:1)
   H2O + Tetradecenoyl Coenzyme A (N-C14:1) -> (9E)-tetradecenoic acid + CoA + H+  (cytosol)
   Genes: ACOT1 Closed in the default model.

441. Formation of Hexanoic Acid
   H2O + hexanoyl-CoA -> CoA + H+ + hexanoic acid  (cytosol)
   Evidence: PMID 8371066 Closed in the default model.

442. Formation of 5-Hydroxy-Hexanoate
   H+ + hexanoic acid + NADPH + O2 -> H2O + NADP+ + 5-Hydroxyhexanoic Acid  (cytosol)
   Evidence: PMID 8371066 Closed in the default model.

443. Formation of 7-Hydroxy-Octanoate
   H+ + NADPH + O2 + octanoic acid -> H2O + NADP+ + 7-Hydroxy-Octanoate  (cytosol)
   Evidence: PMID 8799296, 2094705 Closed in the default model.

444. Formation of Ethylmalonyl Coa
   butyryl-CoA + CO2 -> H+ + Ethylmalonyl Coenzyme A  (cytosol)
   Evidence: PMID 500826, 8283379, 22133302, 8725270 Closed in the default model.

445. Formation of Ethylmalonic Acid
   H2O + Ethylmalonyl Coenzyme A -> CoA + H+ + Ethylmalonic Acid  (cytosol)
   Evidence: PMID 500826, 8283379, 22133302, 8725270 Closed in the default model.

446. Formation of Methyl-Succinyl Coa, EC 1.1.1.27
   Ethylmalonyl Coenzyme A -> Methyl-Succinyl Coenzyme A  (cytosol)
   Evidence: PMID 8799296, 2094705 Closed in the default model.

447. Formation of Methyl-Succinate
   H2O + Methyl-Succinyl Coenzyme A -> CoA + H+ + Methyl-Succinate  (cytosol)
   Evidence: PMID 8799296, 2094705 Closed in the default model.

448. Dehydrogenation of Heptadecanoyl Coa, EC 1.3.8.8
   FAD + heptadecanoyl-CoA -> FADH2 + Trans-Delta-2-Heptadecanoyl Coenzyme A  (mitochondria)
   Genes: ACADL Closed in the default model.

449. Hydrolysis of Heptadecenoyl Coa, EC 3.1.2.2
   H2O + Trans-Delta-2-Heptadecanoyl Coenzyme A -> CoA + H+ + Trans-Delta-2-Heptadecanoic Acid  (mitochondria)
   Genes: ACOT7 or ACOT8 or ACOT13 or ACOT2
   Evidence: PMID 11755680 Closed in the default model.

450. Hydrolysis of Trans, Cis, Cis-2, 11, 14-Eicosatrienoyl Coenzyme A to Trans, Cis, Cis-2, 11, 14-Eicosatrienoic Acid, EC 3.1.2.2
   H2O + trans,cis,cis-2,11,14-eicosatrienoyl-CoA -> CoA + H+ + Trans,Cis,Cis-2,11,14-Eicosatrienoic Acid  (cytosol)
   Genes: ACOT7 or ACOT13 or ACOT11 or ACOT1
   Evidence: PMID 11755680 Closed in the default model.

451. Electron Transfer Flavoprotein
   FADH2 + Electron Transfer Flavoprotein Oxidized -> FAD + Electron Transfer Flavoprotein Reduced  (mitochondria)
   Genes: ETFB and ETFA
   Evidence: PMID 3170610, 7601336

452. Electron Transfer Flavoprotein-Ubiquinone Oxidoreductase, EC 1.5.5.1
   ubiquinone + Electron Transfer Flavoprotein Reduced -> ubiquinol + Electron Transfer Flavoprotein Oxidized  (mitochondria)
   Genes: ETFDH
   Evidence: PMID 10444348, 12049629

453. Peroxisomal Acyl Coenzyme A Thioesterase
   H2O + phytanoyl-CoA -> CoA + H+ + Phytanate  (peroxisome)
   Genes: ACOT2
   Evidence: PMID 10944470 Closed in the default model.

454. Fatty Acid Activation (C16Br), Peroxisomal
   ATP + CoA + Phytanate -> AMP + phytanoyl-CoA + PPi  (peroxisome)
   Genes: SLC27A2
   Evidence: PMID 11591435 Closed in the default model.

Boundary reactions, extracellular, both ways: Cis,Cis-11,14-Eicosadienoic Acid.